Integrated stress response (ISR) signaling pathway - Methylobacterium sp. CLZ
KEGG pathway mecl04156
Organism: Methylobacterium sp. CLZ (Prokaryotes > Bacteria > Alphaproteobacteria > Methylobacterium)
The steps and any description are KEGG's general ones. This genome's genes are matched to them by orthology.
Only part of this genome's gene assignments is listed here.
Class: Cellular Processes > Cell growth and death

Genes
  dnaK (CLZ_13525): molecular chaperone DnaK [K04043]
  groL (CLZ_23995): chaperonin GroEL [K04077; EC 5.6.1.7]
  htpG (CLZ_04535): molecular chaperone HtpG [K04079]
  CLZ_04695: glutathione-specific gamma-glutamylcyclotransferase [K07232; EC 4.3.2.7]
